One subsystem of Path2Models BMID000000141518, a genome-scale metabolic model of Paenibacillus mucilaginosus (strain KNP414): 2 reactions and 3 genes.
The model assigns no subsystems; reactions are grouped by the KEGG pathway of their KEGG reaction, so a group may be only a fragment of its pathway. Arrows are two-way because the pipeline did not curate directions.

1. 12(13)-EpOME hydrolase, EC 3.3.2.-
   H2O + (+)-vernolate <=> (9Z)-12,13-dihydroxyoctadeca-9-enoate  (intracellular)
   Genes: MetaCyc_GJD1_3338_MONOMER
   KEGG R07121

2. Linoleoyl-CoA,hydrogen-donor:oxygen oxidoreductase, EC 1.14.19.-, 1.14.19.3
   2 H2O + gamma-linolenate + an oxidized electron acceptor <=> AH2 + linoleate + dioxygen  (intracellular)
   Genes: MetaCyc_GJD1_297_MONOMER or MetaCyc_GJD1_4440_MONOMER
   KEGG R07063

Subsystem: Linoleic acid metabolism